Pentose and glucuronate interconversions in Escherichia coli O103H25 str CVM9340
Subsystem of AGORA2 Escherichia coli O103H25 str CVM9340, a genome-scale metabolic model of Escherichia coli O103H25 str CVM9340, version 2.01. It holds 33 reactions and 51 genes.

- 2-Dehydro-3-deoxy-L-pentonate <-> glycolaldehyde + Pyruvate in the cytosol. 2-dehydro-3-deoxy-D-pentonate aldolase, encoded by WP_001198699.1.
- 2-Dehydro-3-deoxy-D-fuconate <-> (R)-lactaldehyde + Pyruvate in the cytosol. 2-Dehydro-3-deoxy-D-fuconate glycolaldehyde, encoded by WP_001198699.1.
- H+ + (R)-lactaldehyde + NADH <-> (R)-propane-1,2-diol + NAD+ in the cytosol. lacaldehyde reductase (R-propane-1,2-diol forming) (EC 1.1.1.77), encoded by WP_000013591.1 or BD78_RS24840. MetaNetX MNXR30684.
- H+ + (R)-lactaldehyde + NADPH <-> (R)-propane-1,2-diol + NADP+ in the cytosol. Lacaldehyde reductase (R-propane-1,2-diol forming), NADPH (EC 1.1.1.21), encoded by WP_001058807.1. MetaNetX MNXR15079.
- D-ribulose 5-phosphate(2-) <-> D-Arabinose 5-phosphate in the cytosol. arabinose-5-phosphate isomerase (EC 5.3.1.13), encoded by BD78_RS03210 or BD78_RS25050. MetaNetX MNXR300.
- D-Arabinose + ATP <-> ADP + D-Arabinose 5-phosphate + H+ in the cytosol. ATP:D-arabinose 5-phosphotransferase, encoded by BD78_RS01675. MetaNetX MNXR8073.
- L-arabinitol + NAD+ <-> L-arabinose + H+ + NADH in the cytosol. L-Arabitol:NAD+ 1-oxidoreductase, encoded by WP_001058807.1.
- L-arabinitol + NADP+ <-> L-arabinose + H+ + NADPH in the cytosol. L-arabinitol:NADP oxidoreductase (EC 1.1.1.21), encoded by WP_001058807.1. MetaNetX MNXR757.
- L-arabinose <-> L-Ribulose in the cytosol. L-arabinose isomerase (EC 5.3.1.4), encoded by (BD78_RS13075 or WP_000151734.1) or (BD78_RS21350 or WP_001170683.1 or BD78_RS17370). MetaNetX MNXR5440.
- D-Altronate -> 2-Dehydro-3-deoxy-D-gluconate + H2O in the cytosol. altronate hydrolase (EC 4.2.1.7), encoded by WP_001199376.1 or BD78_RS08350. MetaNetX MNXR686.
- 2-Dehydro-3-deoxy-D-gluconate + ATP -> 2-Dehydro-3-deoxy-D-gluconate 6-phosphate + ADP + H+ in the cytosol. 2-dehydro-3-deoxygluconokinase (EC 2.7.1.178, 2.7.1.45), encoded by BD78_RS05700.
- 2-Dehydro-3-deoxy-D-gluconate + NAD+ <-> 2,5-Diketo-3-deoxy-D-gluconate + H+ + NADH in the cytosol. 2-deoxy-D-gluconate 3-dehydrogenase, encoded by WP_000603518.1 or BD78_RS25045.
- 2-Deoxy-D-gluconate + NAD+ <-> 3-Dehydro-2-deoxy-D-gluconate + H+ + NADH in the cytosol. 2-deoxy-D-gluconate 3-dehydrogenase, encoded by WP_000603518.1 or BD78_RS25045.
- D-ribose <-> D-ribulose in the cytosol. D ribose aldose ketose isomerase, encoded by BD78_RS04525. MetaNetX MNXR71594.
- L-Galactono-1,4-lactone + O2 <-> L-ascorbate + Hydrogen peroxide + H+ in the cytosol. L-Galactono-1,4-lactone:oxygen 3-oxidoreductase, encoded by WP_000853975.1.
- D-gluconate + NAD+ <-> 5-Dehydro-D-gluconate + H+ + NADH in the cytosol. D-Gluconate:NAD+ 5-oxidoreductase, encoded by WP_000998695.1.
- gamma-D-Galactonolactone + H2O <-> D-Galactonate + H+ in the cytosol. D-Galactono-1,4-lactone hydroxyacylhydrolase, encoded by WP_000635545.1 or WP_000152939.1.
- ATP + D-Galacturonate <-> ADP + D-Galacturonate 1-phosphate in the cytosol. ATP:D-galacturonate 1-phosphotransferase, encoded by WP_001369718.1.
- D-glucuronate <-> D-Fructuronate in the cytosol. glucuronate isomerase (D-glucuronate) (EC 5.3.1.12), encoded by (BD78_RS08345 or WP_000187442.1) or WP_000586494.1. MetaNetX MNXR2849.
- D-Mannonate + NAD+ <-> D-Fructuronate + H+ + NADH in the cytosol. Mannonate oxidoreductase (EC 1.1.1.57), encoded by WP_000208185.1 or WP_000848209.1 or BD78_RS19655. MetaNetX MNXR3421.
- D-Galacturonate <-> D-Tagaturonate in the cytosol. glucuronate isomerase (D-galacturonate) (EC 5.3.1.12), encoded by (WP_000187442.1 or BD78_RS08345) or WP_000586494.1. MetaNetX MNXR84894.
- D-Altronate + NAD+ <-> H+ + NADH + D-Tagaturonate in the cytosol. tagaturonate reductase (EC 1.1.1.58), encoded by BD78_RS21660 or WP_000854621.1. MetaNetX MNXR4977.
- 3-keto-L-gulonate-6-phosphate + H+ -> CO2 + L-Xylulose 5-phosphate in the cytosol. 3-keto-L-gulonate 6-phosphate decarboxylase (EC 4.1.1.85), encoded by BD78_RS14935. MetaNetX MNXR3177.
- L-Ribulose 5-phosphate <-> L-Xylulose 5-phosphate in the cytosol. L-ribulose-5-phosphate 3-epimerase (EC 5.1.3.22, 5.-.-.-), encoded by 1165940.3.1612_38.peg or 1165940.3.2006_38.peg. MetaNetX MNXR5347.
- D-Mannonate -> 2-Dehydro-3-deoxy-D-gluconate + H2O in the cytosol. D-mannonate hydrolyase (EC 4.2.1.8), encoded by BD78_RS19650 or WP_000438592.1. MetaNetX MNXR3617.
- ATP + D-ribulose 5-phosphate(2-) <-> ADP + H+ + D-Ribulose 1,5-bisphosphate in the cytosol. ATP:D-ribulose-5-phosphate 1-phosphotransferase (EC 2.7.1.19), encoded by WP_001274680.1 or BD78_RS10140. MetaNetX MNXR8268.
- L-Ribulose 5-phosphate <-> D-xylulose 5-phosphate(2-) in the cytosol. L-ribulose-phosphate 4-epimerase (EC 5.1.3.4), encoded by WP_000893143.1 or WP_000888668.1 or BD78_RS13080 or WP_001170795.1. MetaNetX MNXR4588.
- ATP + L-xylulose <-> ADP + H+ + L-Xylulose 1-phosphate in the cytosol. Rhamnulokinase (EC 2.7.1.5), encoded by WP_000144047.1 or BD78_RS05245. MetaNetX MNXR73818.
- UDPglucose <-> H2O + UDP-4-dehydro-6-deoxy-D-glucose in the cytosol. UDP-glucose 4,6-hydro-lyase (UDP-4-dehydro-6-deoxy-D-glucose-forming), encoded by BD78_RS19650 or WP_000438592.1.
- H2O + 2 NAD+ + UDPglucose <-> 3 H+ + 2 NADH + UDP-D-glucuronate in the cytosol. UDPglucoseNAD+ oxidoreductase (EC 1.1.1.22), encoded by BD78_RS17470 or WP_000704888.1. MetaNetX MNXR70030.
- aldehydo-D-xylose <-> D-xylulose in the cytosol. xylose isomerase (EC 5.3.1.5), encoded by (WP_001149585.1 or BD78_RS13680) or (BD78_RS09700 or WP_000790011.1). MetaNetX MNXR93714.
- 3-dehydro-L-gulonate + NADP+ <-> (4R,5S)-4,5,6-trihydroxy-2,3-dioxohexanoate + H+ + NADPH in the cytosol. 3-Dehydro-L-gulonate:NAD+ 2-oxidoreductase (EC 1.1.1.130), encoded by BD78_RS13625 or BD78_RS13625. MetaNetX MNXR5409.
- (4R,5S)-4,5,6-trihydroxy-2,3-dioxohexanoate + H+ + NADH -> 3-dehydro-L-gulonate + NAD+ in the cytosol. 2,3 dioxo-L-gulonate reductase (EC 1.1.1.-), encoded by BD78_RS13625 or BD78_RS13625. MetaNetX MNXR1722.